# Phosphatidylinositol-glycan biosynthesis class F protein (gene PIGF, UniProt Q07326, HMDBP07326, locus 2p21-p16); also called GPI11 homolog, PIG-F (part 1 of 2)

Organism: Homo sapiens
Type: enzyme
Location: Endoplasmic reticulum membrane; Multi-pass membrane protein
General function: Involved in GPI anchor biosynthetic process
Specific function: Involved in GPI-anchor biosynthesis through the transfer of ethanolamine phosphate to the third mannose of GPI
Domains: PIG-F (PF06699)

## Associated metabolites
Phosphatidylinositol-3,4,5-trisphosphate; PI(16:0/16:0); PI(16:0/16:1(9Z)); PI(16:0/16:2(9Z,12Z)); PI(16:0/18:0); PI(16:0/18:1(11Z)); PI(16:0/18:1(9Z)); PI(16:0/18:2(9Z,12Z)); PI(16:0/20:0); PI(16:0/20:2(11Z,14Z)); PI(16:0/20:3(5Z,8Z,11Z)); PI(16:0/20:3(8Z,11Z,14Z)); PI(16:0/20:4(5Z,8Z,11Z,14Z)); PI(16:0/20:4(8Z,11Z,14Z,17Z)); PI(16:0/22:2(13Z,16Z)); PI(16:0/22:3(10Z,13Z,16Z)); PI(16:0/22:4(10Z,13Z,16Z,19Z)); PI(16:0/22:4(7Z,10Z,13Z,16Z)); PI(16:0/22:5(4Z,7Z,10Z,13Z,16Z)); PI(16:0/22:5(7Z,10Z,13Z,16Z,19Z)); PI(16:1(9Z)/16:0); PI(16:1(9Z)/16:1(9Z)); PI(16:1(9Z)/18:0); PI(16:1(9Z)/18:1(11Z)); PI(16:1(9Z)/18:1(9Z)); PI(16:2(9Z,12Z)/16:0); PI(16:2(9Z,12Z)/18:0); PI(16:2(9Z,12Z)/22:3(10Z,13Z,16Z)); PI(18:0/16:0); PI(18:0/16:1(9Z)); PI(18:0/16:2(9Z,12Z)); PI(18:0/18:0); PI(18:0/18:2(9Z,12Z)); PI(18:0/18:3(6Z,9Z,12Z)); PI(18:0/18:3(9Z,12Z,15Z)); PI(18:0/20:2(11Z,14Z)); PI(18:0/20:3(5Z,8Z,11Z)); PI(18:0/20:3(8Z,11Z,14Z)); PI(18:0/20:4(5Z,8Z,11Z,14Z)); PI(18:0/20:4(8Z,11Z,14Z,17Z)); PI(18:0/22:4(10Z,13Z,16Z,19Z)); PI(18:0/22:4(7Z,10Z,13Z,16Z)); PI(18:0/22:5(4Z,7Z,10Z,13Z,16Z)); PI(18:0/22:5(7Z,10Z,13Z,16Z,19Z)); PI(18:0/22:6(4Z,7Z,10Z,13Z,16Z,19Z)); PI(18:1(11Z)/16:0); PI(18:1(11Z)/16:1(9Z)); PI(18:1(11Z)/18:1(11Z)); PI(18:1(11Z)/18:1(9Z)); PI(18:1(11Z)/18:2(9Z,12Z)); PI(18:1(11Z)/18:3(6Z,9Z,12Z)); PI(18:1(11Z)/18:3(9Z,12Z,15Z)); PI(18:1(11Z)/20:1(11Z)); PI(18:1(11Z)/20:3(5Z,8Z,11Z)); PI(18:1(11Z)/20:3(8Z,11Z,14Z)); PI(18:1(11Z)/20:4(5Z,8Z,11Z,14Z)); PI(18:1(11Z)/20:4(8Z,11Z,14Z,17Z)); PI(18:1(9Z)/16:0); PI(18:1(9Z)/16:1(9Z)); PI(18:1(9Z)/18:1(11Z)); PI(18:1(9Z)/18:1(9Z)); PI(18:1(9Z)/18:2(9Z,12Z)); PI(18:1(9Z)/18:3(6Z,9Z,12Z)); PI(18:1(9Z)/18:3(9Z,12Z,15Z)); PI(18:1(9Z)/20:1(11Z)); PI(18:1(9Z)/20:3(5Z,8Z,11Z)); PI(18:1(9Z)/20:3(8Z,11Z,14Z)); PI(18:1(9Z)/20:4(5Z,8Z,11Z,14Z)); PI(18:1(9Z)/20:4(8Z,11Z,14Z,17Z)); PI(18:2(9Z,12Z)/16:0); PI(18:2(9Z,12Z)/18:0); PI(18:2(9Z,12Z)/18:1(11Z)); PI(18:2(9Z,12Z)/18:1(9Z)); PI(18:2(9Z,12Z)/18:2(9Z,12Z)); PI(18:2(9Z,12Z)/20:0); PI(18:2(9Z,12Z)/20:1(11Z)); PI(18:2(9Z,12Z)/20:2(11Z,14Z)); PI(18:2(9Z,12Z)/20:3(5Z,8Z,11Z)); PI(18:2(9Z,12Z)/20:3(8Z,11Z,14Z)); PI(18:2(9Z,12Z)/22:2(13Z,16Z)); PI(18:2(9Z,12Z)/22:3(10Z,13Z,16Z)); PI(18:3(6Z,9Z,12Z)/18:0); PI(18:3(6Z,9Z,12Z)/18:1(11Z)); PI(18:3(6Z,9Z,12Z)/18:1(9Z)); PI(18:3(6Z,9Z,12Z)/22:3(10Z,13Z,16Z)); PI(18:3(9Z,12Z,15Z)/18:0); PI(18:3(9Z,12Z,15Z)/18:1(11Z)); PI(18:3(9Z,12Z,15Z)/18:1(9Z)); PI(18:3(9Z,12Z,15Z)/22:3(10Z,13Z,16Z)); PI(20:0/16:0); PI(20:0/18:2(9Z,12Z)); PI(20:0/20:3(8Z,11Z,14Z)); PI(20:0/20:4(5Z,8Z,11Z,14Z)); PI(20:1(11Z)/18:1(11Z)); PI(20:1(11Z)/18:1(9Z)); PI(20:1(11Z)/18:2(9Z,12Z)); PI(20:1(11Z)/20:4(5Z,8Z,11Z,14Z)); PI(20:1(11Z)/20:4(8Z,11Z,14Z,17Z)); PI(20:2(11Z,14Z)/16:0); PI(20:2(11Z,14Z)/18:0); PI(20:2(11Z,14Z)/18:2(9Z,12Z)); PI(20:2(11Z,14Z)/20:2(11Z,14Z)); PI(20:3(5Z,8Z,11Z)/16:0); PI(20:3(5Z,8Z,11Z)/18:0); PI(20:3(5Z,8Z,11Z)/18:1(11Z)); PI(20:3(5Z,8Z,11Z)/18:1(9Z)); PI(20:3(5Z,8Z,11Z)/18:2(9Z,12Z)); PI(20:3(5Z,8Z,11Z)/20:3(5Z,8Z,11Z)); PI(20:3(5Z,8Z,11Z)/20:3(8Z,11Z,14Z)); PI(20:3(8Z,11Z,14Z)/16:0); PI(20:3(8Z,11Z,14Z)/18:0); PI(20:3(8Z,11Z,14Z)/18:1(11Z)); PI(20:3(8Z,11Z,14Z)/18:1(9Z)); PI(20:3(8Z,11Z,14Z)/18:2(9Z,12Z)); PI(20:3(8Z,11Z,14Z)/20:3(5Z,8Z,11Z)); PI(20:3(8Z,11Z,14Z)/20:3(8Z,11Z,14Z)); PI(20:4(5Z,8Z,11Z,14Z)/16:0); PI(20:4(5Z,8Z,11Z,14Z)/18:0); PI(20:4(5Z,8Z,11Z,14Z)/18:1(11Z)); PI(20:4(5Z,8Z,11Z,14Z)/18:1(9Z)); PI(20:4(5Z,8Z,11Z,14Z)/20:0); PI(20:4(5Z,8Z,11Z,14Z)/20:1(11Z)); PI(20:4(8Z,11Z,14Z,17Z)/16:0); PI(20:4(8Z,11Z,14Z,17Z)/18:0); PI(20:4(8Z,11Z,14Z,17Z)/18:1(11Z)); PI(20:4(8Z,11Z,14Z,17Z)/18:1(9Z)); PI(20:4(8Z,11Z,14Z,17Z)/20:0); PI(20:4(8Z,11Z,14Z,17Z)/20:1(11Z)); PI(22:2(13Z,16Z)/16:0); PI(22:2(13Z,16Z)/18:2(9Z,12Z)); PI(22:3(10Z,13Z,16Z)/16:0); PI(22:3(10Z,13Z,16Z)/16:2(9Z,12Z)); PI(22:3(10Z,13Z,16Z)/18:2(9Z,12Z)); PI(22:3(10Z,13Z,16Z)/18:3(6Z,9Z,12Z)); PI(22:3(10Z,13Z,16Z)/18:3(9Z,12Z,15Z)); PI(22:4(10Z,13Z,16Z,19Z)/16:0); PI(22:4(10Z,13Z,16Z,19Z)/18:0); PI(22:4(7Z,10Z,13Z,16Z)/16:0); PI(22:4(7Z,10Z,13Z,16Z)/18:0); PI(22:5(4Z,7Z,10Z,13Z,16Z)/16:0); PI(22:5(4Z,7Z,10Z,13Z,16Z)/18:0); PI(22:5(7Z,10Z,13Z,16Z,19Z)/16:0); PI(22:5(7Z,10Z,13Z,16Z,19Z)/18:0); PI(22:6(4Z,7Z,10Z,13Z,16Z,19Z)/18:0); PIP(16:0/22:4(10Z,13Z,16Z,19Z)); PIP(16:0/18:0); PIP(16:0/18:1(11Z)); PIP[3'](16:0/18:1(9Z)); PIP(16:0/18:2(9Z,12Z)); PIP(16:0/20:1(11Z)); PIP(16:0/20:2(11Z,14Z)); PIP(16:0/20:3(5Z,8Z,11Z)); PIP(16:0/20:3(8Z,11Z,14Z)); PIP(16:0/20:4(5Z,8Z,11Z,14Z)); PIP(16:0/20:4(8Z,11Z,14Z,17Z)); PIP(16:0/22:2(13Z,16Z)); PIP(16:0/22:4(7Z,10Z,13Z,16Z)); PIP(16:0/22:5(4Z,7Z,10Z,13Z,16Z)); PIP(16:0/22:5(7Z,10Z,13Z,16Z,19Z)); PIP(16:1(9Z)/16:1(9Z)); PIP(16:1(9Z)/18:0); PIP(16:1(9Z)/18:1(11Z)); PIP(16:1(9Z)/18:1(9Z)); PIP(16:2(9Z,12Z)/16:0); PIP(16:2(9Z,12Z)/18:0); PIP(16:2(9Z,12Z)/22:3(10Z,13Z,16Z)); PIP(18:0/16:0); PIP(18:0/16:1(9Z)); PIP(18:0/16:2(9Z,12Z)); PIP(18:0/18:1(11Z)); PIP(18:0/18:1(9Z)); PIP(18:0/18:2(9Z,12Z)); PIP(18:0/18:3(6Z,9Z,12Z)); PIP(18:0/18:3(9Z,12Z,15Z)); PIP(18:0/20:3(5Z,8Z,11Z)); PIP(18:0/20:3(8Z,11Z,14Z)); PIP(18:0/20:4(5Z,8Z,11Z,14Z)); PIP(18:0/20:4(8Z,11Z,14Z,17Z)); PIP(18:1(11Z)/16:0); PIP(18:1(11Z)/16:1(9Z)); PIP(18:1(11Z)/18:0); PIP(18:1(11Z)/18:1(11Z)); PIP(18:1(11Z)/18:1(9Z)); PIP(18:1(11Z)/18:2(9Z,12Z)); PIP(18:1(11Z)/18:3(6Z,9Z,12Z)); PIP(18:1(11Z)/20:3(5Z,8Z,11Z)); PIP(18:1(11Z)/20:3(8Z,11Z,14Z)); PIP(18:1(11Z)/20:4(5Z,8Z,11Z,14Z)); PIP(18:1(11Z)/20:4(8Z,11Z,14Z,17Z)); PIP(18:1(15Z)/20:1(11Z)); PIP(18:1(9Z)/16:0); PIP(18:1(9Z)/16:1(9Z)); PIP(18:1(9Z)/18:0); PIP(18:1(9Z)/18:1(11Z)); PIP(18:1(9Z)/18:1(9Z)); PIP(18:1(9Z)/18:2(9Z,12Z)); PIP(18:1(9Z)/20:1(11Z)); PIP(18:1(9Z)/20:3(5Z,8Z,11Z)); PIP(18:1(9Z)/20:3(8Z,11Z,14Z)); PIP(18:1(9Z)/20:4(5Z,8Z,11Z,14Z)); PIP(18:1(9Z)/20:4(8Z,11Z,14Z,17Z)); PIP(18:1(9Z)/18:3(6Z,9Z,12Z)); PIP(18:2(9Z,12Z)/16:0); PIP(18:2(9Z,12Z)/18:0); PIP(18:2(9Z,12Z)/18:1(11Z)); PIP(18:2(9Z,12Z)/18:1(9Z)); PIP(18:2(9Z,12Z)/18:2(9Z,12Z)); PIP(18:2(9Z,12Z)/20:0); PIP(18:2(9Z,12Z)/20:1(11Z)); PIP(18:2(9Z,12Z)/20:2(11Z,14Z)); PIP(18:2(9Z,12Z)/20:3(5Z,8Z,11Z)); PIP(18:2(9Z,12Z)/20:3(8Z,11Z,14Z)); PIP(18:3(6Z,9Z,12Z)/18:0); PIP(18:3(6Z,9Z,12Z)/18:1(11Z)); PIP(18:3(6Z,9Z,12Z)/18:1(9Z)); PIP(18:3(9Z,12Z,15Z)/18:0); PIP(20:0/18:2(9Z,12Z)); PIP(20:1(11Z)/16:0); PIP(20:1(11Z)/18:1(11Z)); PIP(20:1(11Z)/18:1(9Z)); PIP(20:1(11Z)/18:2(9Z,12Z)); PIP(20:2(11Z,14Z)/18:0); PIP(20:2(11Z,14Z)/16:0); PIP(20:2(11Z,14Z)/18:2(9Z,12Z)); PIP(20:3(5Z,8Z,11Z)/16:0); PIP(20:3(5Z,8Z,11Z)/18:0); PIP(20:3(5Z,8Z,11Z)/18:1(11Z)); PIP(20:3(5Z,8Z,11Z)/18:1(9Z)); PIP(20:3(5Z,8Z,11Z)/18:2(9Z,12Z)); PIP(20:3(8Z,11Z,14Z)/16:0); PIP(20:3(8Z,11Z,14Z)/18:0); PIP(20:3(8Z,11Z,14Z)/18:1(11Z)); PIP(20:3(8Z,11Z,14Z)/18:1(9Z)); PIP(20:3(8Z,11Z,14Z)/18:2(9Z,12Z)); PIP(20:4(5Z,8Z,11Z,14Z)/16:0); PIP(20:4(5Z,8Z,11Z,14Z)/18:0); PIP(20:4(5Z,8Z,11Z,14Z)/18:1(11Z)); PIP(20:4(5Z,8Z,11Z,14Z)/18:1(9Z)); PIP(20:4(8Z,11Z,14Z,17Z)/16:0); PIP(20:4(8Z,11Z,14Z,17Z)/18:0); PIP(20:4(8Z,11Z,14Z,17Z)/18:1(11Z)); PIP(20:4(8Z,11Z,14Z,17Z)/18:1(9Z)); PIP(22:2(13Z,16Z)/16:0); PIP(22:3(10Z,13Z,16Z)/16:2(9Z,12Z)); PIP(22:4(10Z,13Z,16Z,19Z)/16:0); PIP(22:4(7Z,10Z,13Z,16Z)/16:0); PIP(22:5(4Z,7Z,10Z,13Z,16Z)/16:0); PIP(22:5(7Z,10Z,13Z,16Z,19Z)/16:0); PIP2(16:0/16:0); PIP2(16:0/16:1(9Z)); PIP2(16:0/16:2(9Z,12Z)); PIP2(16:0/18:0); PIP2(16:0/18:1(11Z)); PIP2(16:0/18:1(9Z)); PIP2(16:0/18:2(9Z,12Z)); PIP2(16:0/20:1(11Z)); PIP2(16:0/20:2(11Z,14Z)); PIP2(16:0/20:3(5Z,8Z,11Z)); PIP2(16:0/20:3(8Z,11Z,14Z)); PIP2(16:0/20:4(5Z,8Z,11Z,14Z)); PIP2(16:0/20:4(8Z,11Z,14Z,17Z)); PIP2(16:0/22:2(13Z,16Z)); PIP2(16:0/22:3(10Z,13Z,16Z)); PIP2(16:0/22:4(10Z,13Z,16Z,19Z)); PIP2(16:0/22:4(7Z,10Z,13Z,16Z)); PIP2(16:0/22:5(4Z,7Z,10Z,13Z,16Z)); PIP2(16:0/22:5(7Z,10Z,13Z,16Z,19Z)); PIP2(16:1(9Z)/16:0); PIP2(16:1(9Z)/16:1(9Z)); PIP2(16:1(9Z)/18:0); PIP2(16:1(9Z)/18:1(11Z)); PIP2(16:1(9Z)/18:1(9Z)); PIP2(16:2(9Z,12Z)/16:0); PIP2(16:2(9Z,12Z)/18:0); PIP2(16:2(9Z,12Z)/22:3(10Z,13Z,16Z)); PIP2(18:0/16:0); PIP2(18:0/16:1(9Z)); PIP2(18:0/16:2(9Z,12Z)); PIP2(18:0/18:1(11Z)); PIP2(18:0/18:1(9Z)); PIP2(18:0/18:2(9Z,12Z)); PIP2(18:0/18:3(6Z,9Z,12Z)); PIP2(18:0/18:3(9Z,12Z,15Z)); PIP2(18:0/20:2(11Z,14Z)); PIP2(18:0/20:3(5Z,8Z,11Z)); PIP2(18:0/20:3(8Z,11Z,14Z)); PIP2(18:0/20:4(5Z,8Z,11Z,14Z)); PIP2(18:0/20:4(8Z,11Z,14Z,17Z)); PIP2(18:1(11Z)/16:0); PIP2(18:1(11Z)/16:1(9Z)); PIP2(18:1(11Z)/18:0); PIP2(18:1(11Z)/18:1(11Z)); PIP2(18:1(11Z)/18:1(9Z)); PIP2(18:1(11Z)/18:2(9Z,12Z)); PIP2(18:1(11Z)/18:3(6Z,9Z,12Z)); PIP2(18:1(11Z)/18:3(9Z,12Z,15Z)); PIP2(18:1(11Z)/20:1(11Z)); PIP2(18:1(11Z)/20:3(5Z,8Z,11Z)); PIP2(18:1(11Z)/20:3(8Z,11Z,14Z)); PIP2(18:1(11Z)/20:4(5Z,8Z,11Z,14Z)); PIP2(18:1(11Z)/20:4(8Z,11Z,14Z,17Z)); PIP2(18:1(9Z)/16:0); PIP2(18:1(9Z)/16:1(9Z)); PIP2(18:1(9Z)/18:0); PIP2(18:1(9Z)/18:1(11Z)); PIP2(18:1(9Z)/18:1(9Z)); PIP2(18:1(9Z)/18:2(9Z,12Z)); PIP2(18:1(9Z)/18:3(6Z,9Z,12Z)); PIP2(18:1(9Z)/18:3(9Z,12Z,15Z)); PIP2(18:1(9Z)/20:1(11Z)); PIP2(18:1(9Z)/20:3(5Z,8Z,11Z)); PIP2(18:1(9Z)/20:3(8Z,11Z,14Z)); PIP2(18:1(9Z)/20:4(5Z,8Z,11Z,14Z)); PIP2(18:1(9Z)/20:4(8Z,11Z,14Z,17Z)); PIP2(18:2(9Z,12Z)/16:0); PIP2(18:2(9Z,12Z)/18:0); PIP2(18:2(9Z,12Z)/18:1(11Z)); PIP2(18:2(9Z,12Z)/18:1(9Z)); PIP2(18:2(9Z,12Z)/18:2(9Z,12Z)); PIP2(18:2(9Z,12Z)/20:0); PIP2(18:2(9Z,12Z)/20:1(11Z)); PIP2(18:2(9Z,12Z)/20:2(11Z,14Z)); PIP2(18:2(9Z,12Z)/20:3(5Z,8Z,11Z)); PIP2(18:2(9Z,12Z)/20:3(8Z,11Z,14Z)); PIP2(18:3(6Z,9Z,12Z)/18:0); PIP2(18:3(6Z,9Z,12Z)/18:1(11Z)); PIP2(18:3(6Z,9Z,12Z)/18:1(9Z)); PIP2(18:3(9Z,12Z,15Z)/18:0); PIP2(18:3(9Z,12Z,15Z)/18:1(11Z)); PIP2(18:3(9Z,12Z,15Z)/18:1(9Z)); PIP2(20:0/18:2(9Z,12Z)); PIP2(20:1(11Z)/16:0); PIP2(20:1(11Z)/18:1(11Z)); PIP2(20:1(11Z)/18:1(9Z)); PIP2(20:1(11Z)/18:2(9Z,12Z)); PIP2(20:2(11Z,14Z)/16:0); PIP2(20:2(11Z,14Z)/18:0); PIP2(20:2(11Z,14Z)/18:2(9Z,12Z)); PIP2(20:3(5Z,8Z,11Z)/16:0); PIP2(20:3(5Z,8Z,11Z)/18:0); PIP2(20:3(5Z,8Z,11Z)/18:1(11Z)); PIP2(20:3(5Z,8Z,11Z)/18:1(9Z)); PIP2(20:3(5Z,8Z,11Z)/18:2(9Z,12Z)); PIP2(20:3(8Z,11Z,14Z)/16:0); PIP2(20:3(8Z,11Z,14Z)/18:0); PIP2(20:3(8Z,11Z,14Z)/18:1(11Z)); PIP2(20:3(8Z,11Z,14Z)/18:1(9Z)); PIP2(20:3(8Z,11Z,14Z)/18:2(9Z,12Z)); PIP2(20:4(5Z,8Z,11Z,14Z)/16:0); PIP2(20:4(5Z,8Z,11Z,14Z)/18:0); PIP2(20:4(5Z,8Z,11Z,14Z)/18:1(11Z)); PIP2(20:4(5Z,8Z,11Z,14Z)/18:1(9Z)); PIP2(20:4(8Z,11Z,14Z,17Z)/16:0); PIP2(20:4(8Z,11Z,14Z,17Z)/18:0); PIP2(20:4(8Z,11Z,14Z,17Z)/18:1(11Z)); PIP2(20:4(8Z,11Z,14Z,17Z)/18:1(9Z)); PIP2(22:2(13Z,16Z)/16:0); PIP2(22:3(10Z,13Z,16Z)/16:0); PIP2(22:3(10Z,13Z,16Z)/16:2(9Z,12Z)); PIP2(22:4(10Z,13Z,16Z,19Z)/16:0); PIP2(22:4(7Z,10Z,13Z,16Z)/16:0); PIP2(22:5(4Z,7Z,10Z,13Z,16Z)/16:0); PIP2(22:5(7Z,10Z,13Z,16Z,19Z)/16:0); PIP3(16:0/16:0); PIP3(16:0/16:1(9Z)); PIP3(16:0/18:1(11Z)); PIP3(16:0/18:1(9Z)); PIP3(18:0/16:1(9Z)); PIP3(18:0/18:1(11Z)); PIP3(18:0/18:1(9Z)); PIP3(18:1(11Z)/18:1(11Z)); PIP3(18:1(11Z)/18:1(9Z)); PIP3(18:1(11Z)/20:3(5Z,8Z,11Z)); PIP3(18:1(11Z)/20:3(8Z,11Z,14Z)); PIP3(18:1(9Z)/18:1(11Z)); PIP3(18:1(9Z)/18:1(9Z)); PIP3(18:1(9Z)/20:3(5Z,8Z,11Z)); PIP3(18:1(9Z)/20:3(8Z,11Z,14Z)); PIP3(18:2(9Z,12Z)/20:1(11Z)); Cer(d18:1/12:0); Cer(d18:1/18:1(9Z)); Cer(d18:1/16:0); Cer(d18:1/18:0); Cer(d18:1/20:0); Cer(d18:1/22:0); Cer(d18:1/24:1(15Z)); Cer(d18:1/26:0); Cer(d18:1/24:0); Cer(d18:1/25:0); Cer(t18:0/16:0); Cer(d18:1/23:0); Cer(d18:0/12:0); Cer(d18:0/14:0); Cer(d18:0/16:0); Cer(d18:0/18:0); Cer(d18:0/18:1(11Z)); Cer(d18:0/18:1(9Z)); Cer(d18:0/20:0); Cer(d18:0/22:0); Cer(d18:0/22:1(13Z)); Cer(d18:0/23:0); Cer(d18:0/24:0); Cer(d18:0/24:1(15Z)); Cer(d18:0/25:0); Cer(d18:0/26:0); Cer(d18:0/26:1(17Z)); Cer(d18:1/14:0); Cer(d18:1/18:1(11Z)); Cer(d18:1/22:1(13Z)); Sphingosine; Sphingosine 1-phosphate; Glucosylsphingosine; Galactosylsphingosine; Phytosphingosine; Phytosphingosine-1-P; Sphinganine; Sphinganine 1-phosphate; 3-Dehydrosphinganine; 3-O-Sulfogalactosylceramide (d18:1/24:0); Galabiosylceramide (d18:1/9Z-18:1); Galabiosylceramide (d18:1/16:0); Galabiosylceramide (d18:1/18:0); Galabiosylceramide (d18:1/20:0); Galabiosylceramide (d18:1/22:0); Galabiosylceramide (d18:1/24:1(15Z)); Galabiosylceramide (d18:1/26:1(17Z)); Galabiosylceramide (d18:1/26:0); Galabiosylceramide (d18:1/24:0); Galabiosylceramide (d18:1/25:0); LacCer(d18:1/12:0); LacCer(d18:1/24:1(15Z)); LacCer(d18:1/26:1(17Z)); LacCer(d18:1/26:0); LacCer(d18:1/25:0); Trihexosylceramide (d18:1/12:0); Trihexosylceramide (d18:1/9Z-18:1); Trihexosylceramide (d18:1/16:0); Trihexosylceramide (d18:1/18:0); Trihexosylceramide (d18:1/20:0); Trihexosylceramide (d18:1/22:0); Trihexosylceramide (d18:1/24:1(15Z)); Trihexosylceramide (d18:1/26:1(17Z)); Trihexosylceramide (d18:1/24:0); Trihexosylceramide (d18:1/25:0); Tetrahexosylceramide (d18:1/12:0); Tetrahexosylceramide (d18:1/9Z-18:1); Tetrahexosylceramide (d18:1/16:0); Tetrahexosylceramide (d18:1/18:0); Tetrahexosylceramide (d18:1/20:0); Tetrahexosylceramide (d18:1/22:0); Tetrahexosylceramide (d18:1/24:1(15Z)); Tetrahexosylceramide (d18:1/26:1(17Z)); Tetrahexosylceramide (d18:1/26:0); Tetrahexosylceramide (d18:1/24:0); Tetrahexosylceramide (d18:1/25:0); GlcCer(d18:1/12:0); GlcCer(d18:1/9Z-18:1); GlcCer(d18:1/16:0); GlcCer(d18:1/18:0); GlcCer(d18:1/20:0); GlcCer(d18:1/22:0); GlcCer(d18:1/24:1(15Z)); GlcCer(d18:1/26:1(17Z)); GlcCer(d18:1/26:0); GlcCer(d18:1/24:0); GlcCer(d18:1/25:0); LacCer(d18:1/16:0); Dihydroceramide; Galactosylceramide (d18:1/16:0); Galactosylceramide (d18:1/18:0); Galactosylceramide (d18:1/20:0); Galactosylceramide (d18:1/22:0); Galactosylceramide (d18:1/24:1(15Z)); Galactosylceramide (d18:1/26:1(17Z)); Galactosylceramide (d18:1/18:1(9Z)); LacCer(d18:1/18:0); Lactosyceramide (d18:1/18:1(9Z)); LacCer(d18:1/22:0); LacCer(d18:1/24:0); Inositol-P-ceramide